Cardiolipin Biosynthesis CL(18:0/20:5(5Z,8Z,11Z,14Z,17Z)/22:5(4Z,7Z,10Z,13Z,16Z)/22:5(4Z,7Z,10Z,13Z,16Z)) (SMP0651164)

Organism: Rattus norvegicus
Category: Metabolite Pathway / Metabolic

Summary
Cardiolipin (CL) is an important component of the inner mitochondrial membrane where it constitutes about 20% of the total lipid composition. It is essential for the optimal function of numerous enzymes that are involved in mitochondrial energy metabolism (Wikipedia). Cardiolipin biosynthesis occurs mainly in the mitochondria, but there also exists an alternative synthesis route for CDP-diacylglycerol that takes place in the endoplasmic reticulum. This second route may supplement this pathway. All membrane-localized enzymes are coloured dark green in the image. First, dihydroxyacetone phosphate (or glycerone phosphate) from glycolysis is used by the cytosolic enzyme glycerol-3-phosphate dehydrogenase [NAD(+)] to synthesize sn-glycerol 3-phosphate. Second, the mitochondrial outer membrane enzyme glycerol-3-phosphate acyltransferase esterifies an acyl-group to the sn-1 position of sn-glycerol 3-phosphate to form 1-acyl-sn-glycerol 3-phosphate (lysophosphatidic acid or LPA). Third, the enzyme 1-acyl-sn-glycerol-3-phosphate acyltransferase converts LPA into phosphatidic acid (PA or 1,2-diacyl-sn-glycerol 3-phosphate) by esterifying an acyl-group to the sn-2 position of the glycerol backbone. PA is then transferred to the inner mitochondrial membrane to continue cardiolipin synthesis. Fourth, magnesium-dependent phosphatidate cytidylyltransferase catalyzes the conversion of PA into CDP-diacylglycerol. Fifth, CDP-diacylglycerol--glycerol-3-phosphate 3-phosphatidyltransferase synthesizes phosphatidylglycerophosphate (PGP). Sixth, phosphatidylglycerophosphatase and protein-tyrosine phosphatase dephosphorylates PGP to form phosphatidylglycerol (PG). Last, cardiolipin synthase catalyzes the synthesis of cardiolipin by transferring a phosphatidyl group from a second CDP-diacylglycerol to PG. It requires a divalent metal cation cofactor.

References
PMID 15057822, PMID 22673903, PMID 15489334, PMID 15632090